Organism: Homo sapiens

Associated metabolites
PA(18:1(9Z)-O(12,13)/22:4(7Z,10Z,13Z,16Z)); PA(18:1(9Z)-O(12,13)/22:5(4Z,7Z,10Z,13Z,16Z)); PA(18:1(9Z)-O(12,13)/22:5(7Z,10Z,13Z,16Z,19Z)); PA(18:1(9Z)-O(12,13)/22:6(4Z,7Z,10Z,13Z,16Z,19Z)); PA(18:1(9Z)-O(12,13)/24:0); PA(18:1(9Z)-O(12,13)/24:1(15Z)); PA(18:1(9Z)-O(12,13)/2:0); PA(18:1(9Z)-O(12,13)/8:0); PA(18:1(9Z)-O(12,13)/a-13:0); PA(18:1(9Z)-O(12,13)/a-15:0); PA(18:1(9Z)-O(12,13)/a-17:0); PA(18:1(9Z)-O(12,13)/a-21:0); PA(18:1(9Z)-O(12,13)/a-25:0); PA(18:1(9Z)-O(12,13)/i-12:0); PA(18:1(9Z)-O(12,13)/i-13:0); PA(18:1(9Z)-O(12,13)/i-14:0); PA(18:1(9Z)-O(12,13)/i-15:0); PA(18:1(9Z)-O(12,13)/i-16:0); PA(18:1(9Z)-O(12,13)/i-17:0); PA(18:1(9Z)-O(12,13)/i-18:0); PA(18:1(9Z)-O(12,13)/i-19:0); PA(18:1(9Z)-O(12,13)/i-20:0); PA(18:1(9Z)-O(12,13)/i-21:0); PA(18:1(9Z)-O(12,13)/i-22:0); PA(18:1(9Z)-O(12,13)/i-24:0); PA(18:1(9Z)-O(12,13)/P-16:0); PA(18:1(9Z)/14:0); PA(18:1(9Z)/14:1(9Z)); PA(18:1(9Z)/15:0); PA(18:1(9Z)/16:0); PA(18:1(9Z)/16:1(9Z)); PA(18:1(9Z)/18:0); PA(18:1(9Z)/18:1(12Z)-2OH(9,10)); PA(18:1(9Z)/18:1(12Z)-O(9S,10R)); PA(18:1(9Z)/18:1(9Z)-O(12,13)); PA(18:1(9Z)/18:2(10E,12Z)+=O(9)); PA(18:1(9Z)/18:2(9Z,11E)+=O(13)); PA(18:1(9Z)/18:2(9Z,12Z)); PA(18:1(9Z)/18:3(10,12,15)-OH(9)); PA(18:1(9Z)/18:3(6Z,9Z,12Z)); PA(18:1(9Z)/18:3(9,11,15)-OH(13)); PA(18:1(9Z)/18:3(9Z,12Z,15Z)); PA(18:1(9Z)/18:4(6Z,9Z,12Z,15Z)); PA(18:1(9Z)/20:0); PA(18:1(9Z)/20:1(11Z)); PA(18:1(9Z)/20:2(11Z,14Z)); PA(18:1(9Z)/20:3(5Z,11Z,14Z)-O(8,9)); PA(18:1(9Z)/20:3(5Z,8Z,11Z)); PA(18:1(9Z)/20:3(5Z,8Z,11Z)-O(14R,15S)); PA(18:1(9Z)/20:3(5Z,8Z,14Z)-O(11S,12R)); PA(18:1(9Z)/20:3(6,8,11)-OH(5)); PA(18:1(9Z)/20:3(8Z,11Z,14Z)); PA(18:1(9Z)/20:3(8Z,11Z,14Z)-2OH(5,6)); PA(18:1(9Z)/20:3(8Z,11Z,14Z)-O(5,6)); PA(18:1(9Z)/20:4(5E,8Z,12Z,14Z)-OH(11R)); PA(18:1(9Z)/20:4(5Z,7E,11Z,14Z)-OH(9)); PA(18:1(9Z)/20:4(5Z,8Z,10E,14Z)-OH(12S)); PA(18:1(9Z)/20:4(5Z,8Z,11Z,13E)+=O(15)); PA(18:1(9Z)/20:4(5Z,8Z,11Z,13E)-OH(15S)); PA(18:1(9Z)/20:4(5Z,8Z,11Z,14Z)); PA(18:1(9Z)/20:4(5Z,8Z,11Z,14Z)-OH(16R)); PA(18:1(9Z)/20:4(5Z,8Z,11Z,14Z)-OH(17)); PA(18:1(9Z)/20:4(5Z,8Z,11Z,14Z)-OH(18R)); PA(18:1(9Z)/20:4(5Z,8Z,11Z,14Z)-OH(19S)); PA(18:1(9Z)/20:4(5Z,8Z,11Z,14Z)-OH(20)); PA(18:1(9Z)/20:4(6E,8Z,11Z,13E)-2OH(5S,15S)); PA(18:1(9Z)/20:4(6E,8Z,11Z,14Z)+=O(5)); PA(18:1(9Z)/20:4(6E,8Z,11Z,14Z)-OH(5S)); PA(18:1(9Z)/20:4(6Z,8E,10E,14Z)-2OH(5S,12R)); PA(18:1(9Z)/20:4(7E,9E,11Z,13E)-3OH(5S,6R,15S)); PA(18:1(9Z)/20:4(8Z,11Z,14Z,17Z)); PA(18:1(9Z)/20:4(8Z,11Z,14Z,17Z)-2OH(5S,6R)); PA(18:1(9Z)/20:5(5Z,8Z,10E,14Z,17Z)-OH(12)); PA(18:1(9Z)/20:5(5Z,8Z,11Z,14Z,16E)-OH(18)); PA(18:1(9Z)/20:5(5Z,8Z,11Z,14Z,16E)-OH(18R)); PA(18:1(9Z)/20:5(5Z,8Z,11Z,14Z,17Z)); PA(18:1(9Z)/20:5(6E,8Z,11Z,14Z,17Z)-OH(5)); PA(18:1(9Z)/20:5(7Z,9Z,11E,13E,17Z)-3OH(5,6,15)); PA(18:1(9Z)/22:0); PA(18:1(9Z)/22:1(13Z)); PA(18:1(9Z)/22:2(13Z,16Z)); PA(18:1(9Z)/22:4(7Z,10Z,13Z,16Z)); PA(18:1(9Z)/22:5(4Z,7Z,10Z,13Z,16Z)); PA(18:1(9Z)/22:5(4Z,7Z,10Z,13Z,19Z)-O(16,17)); PA(18:1(9Z)/22:5(7Z,10Z,13Z,16Z,19Z)); PA(18:1(9Z)/22:6(4Z,7Z,10Z,12E,16Z,19Z)-OH(14)); PA(18:1(9Z)/22:6(4Z,7Z,10Z,13E,15E,19Z)-OH(17)); PA(18:1(9Z)/22:6(4Z,7Z,10Z,13Z,16Z,19Z)); PA(18:1(9Z)/22:6(4Z,7Z,11E,13Z,15E,19Z)-2OH(10S,17)); PA(18:1(9Z)/22:6(4Z,8Z,10Z,13Z,16Z,19Z)-OH(7)); PA(18:1(9Z)/22:6(5Z,7Z,10Z,13Z,16Z,19Z)-OH(4)); PA(18:1(9Z)/22:6(5Z,8E,10Z,13Z,15E,19Z)-2OH(7S, 17S)); PA(18:1(9Z)/24:0); PA(18:1(9Z)/24:1(15Z)); PA(18:1(9Z)/5-iso PGF2VI); PA(18:1(9Z)/6 keto-PGF1alpha); PA(18:1(9Z)/LTE4); PA(18:1(9Z)/PGD1); PA(18:1(9Z)/PGD2); PA(18:1(9Z)/PGE1); PA(18:1(9Z)/PGE2); PA(18:1(9Z)/PGF1alpha); PA(18:1(9Z)/PGF2alpha); PA(18:1(9Z)/PGJ2); PA(18:1(9Z)/TXB2); PA(18:2(10E,12Z)+=O(9)/10:0); PA(18:2(10E,12Z)+=O(9)/12:0); PA(18:2(10E,12Z)+=O(9)/13:0); PA(18:2(10E,12Z)+=O(9)/14:0); PA(18:2(10E,12Z)+=O(9)/14:1(9Z)); PA(18:2(10E,12Z)+=O(9)/15:0); PA(18:2(10E,12Z)+=O(9)/16:0); PA(18:2(10E,12Z)+=O(9)/16:1(9Z)); PA(18:2(10E,12Z)+=O(9)/17:0); PA(18:2(10E,12Z)+=O(9)/18:0); PA(18:2(10E,12Z)+=O(9)/18:1(11Z)); PA(18:2(10E,12Z)+=O(9)/18:1(9Z)); PA(18:2(10E,12Z)+=O(9)/18:2(9Z,11Z)); PA(18:2(10E,12Z)+=O(9)/18:2(9Z,12Z)); PA(18:2(10E,12Z)+=O(9)/18:3(6Z,9Z,12Z)); PA(18:2(10E,12Z)+=O(9)/18:3(9Z,12Z,15Z)); PA(18:2(10E,12Z)+=O(9)/18:4(6Z,9Z,12Z,15Z)); PA(18:2(10E,12Z)+=O(9)/19:0); PA(18:2(10E,12Z)+=O(9)/19:2(10Z,13Z)); PA(18:2(10E,12Z)+=O(9)/20:0); PA(18:2(10E,12Z)+=O(9)/20:1(11Z)); PA(18:2(10E,12Z)+=O(9)/20:2(11Z,14Z)); PA(18:2(10E,12Z)+=O(9)/20:3(5Z,8Z,11Z)); PA(18:2(10E,12Z)+=O(9)/20:3(8Z,11Z,14Z)); PA(18:2(10E,12Z)+=O(9)/20:4(5Z,8Z,11Z,14Z)); PA(18:2(10E,12Z)+=O(9)/20:4(8Z,11Z,14Z,17Z)); PA(18:2(10E,12Z)+=O(9)/20:5(5Z,8Z,11Z,14Z,17Z)); PA(18:2(10E,12Z)+=O(9)/21:0); PA(18:2(10E,12Z)+=O(9)/22:0); PA(18:2(10E,12Z)+=O(9)/22:1(13Z)); PA(18:2(10E,12Z)+=O(9)/22:2(13Z,16Z)); PA(18:2(10E,12Z)+=O(9)/22:4(7Z,10Z,13Z,16Z)); PA(18:2(10E,12Z)+=O(9)/22:5(4Z,7Z,10Z,13Z,16Z)); PA(18:2(10E,12Z)+=O(9)/22:5(7Z,10Z,13Z,16Z,19Z)); PA(18:2(10E,12Z)+=O(9)/22:6(4Z,7Z,10Z,13Z,16Z,19Z)); PA(18:2(10E,12Z)+=O(9)/24:0); PA(18:2(10E,12Z)+=O(9)/24:1(15Z)); PA(18:2(10E,12Z)+=O(9)/2:0); PA(18:2(10E,12Z)+=O(9)/8:0); PA(18:2(10E,12Z)+=O(9)/a-13:0); PA(18:2(10E,12Z)+=O(9)/a-15:0); PA(18:2(10E,12Z)+=O(9)/a-17:0); PA(18:2(10E,12Z)+=O(9)/a-21:0); PA(18:2(10E,12Z)+=O(9)/a-25:0); PA(18:2(10E,12Z)+=O(9)/i-12:0); PA(18:2(10E,12Z)+=O(9)/i-13:0); PA(18:2(10E,12Z)+=O(9)/i-14:0); PA(18:2(10E,12Z)+=O(9)/i-15:0); PA(18:2(10E,12Z)+=O(9)/i-16:0); PA(18:2(10E,12Z)+=O(9)/i-17:0); PA(18:2(10E,12Z)+=O(9)/i-18:0); PA(18:2(10E,12Z)+=O(9)/i-19:0); PA(18:2(10E,12Z)+=O(9)/i-20:0); PA(18:2(10E,12Z)+=O(9)/i-21:0); PA(18:2(10E,12Z)+=O(9)/i-22:0); PA(18:2(10E,12Z)+=O(9)/i-24:0); PA(18:2(10E,12Z)+=O(9)/P-16:0); PA(18:2(9Z,11E)+=O(13)/10:0); PA(18:2(9Z,11E)+=O(13)/12:0); PA(18:2(9Z,11E)+=O(13)/13:0); PA(18:2(9Z,11E)+=O(13)/14:0); PA(18:2(9Z,11E)+=O(13)/14:1(9Z)); PA(18:2(9Z,11E)+=O(13)/15:0); PA(18:2(9Z,11E)+=O(13)/16:0); PA(18:2(9Z,11E)+=O(13)/16:1(9Z)); PA(18:2(9Z,11E)+=O(13)/17:0); PA(18:2(9Z,11E)+=O(13)/18:0); PA(18:2(9Z,11E)+=O(13)/18:1(11Z)); PA(18:2(9Z,11E)+=O(13)/18:1(9Z)); PA(18:2(9Z,11E)+=O(13)/18:2(9Z,11Z)); PA(18:2(9Z,11E)+=O(13)/18:2(9Z,12Z)); PA(18:2(9Z,11E)+=O(13)/18:3(6Z,9Z,12Z)); PA(18:2(9Z,11E)+=O(13)/18:3(9Z,12Z,15Z)); PA(18:2(9Z,11E)+=O(13)/18:4(6Z,9Z,12Z,15Z)); PA(18:2(9Z,11E)+=O(13)/19:0); PA(18:2(9Z,11E)+=O(13)/19:2(10Z,13Z)); PA(18:2(9Z,11E)+=O(13)/20:0); PA(18:2(9Z,11E)+=O(13)/20:1(11Z)); PA(18:2(9Z,11E)+=O(13)/20:2(11Z,14Z)); PA(18:2(9Z,11E)+=O(13)/20:3(5Z,8Z,11Z)); PA(18:2(9Z,11E)+=O(13)/20:3(8Z,11Z,14Z)); PA(18:2(9Z,11E)+=O(13)/20:4(5Z,8Z,11Z,14Z)); PA(18:2(9Z,11E)+=O(13)/20:4(8Z,11Z,14Z,17Z)); PA(18:2(9Z,11E)+=O(13)/20:5(5Z,8Z,11Z,14Z,17Z)); PA(18:2(9Z,11E)+=O(13)/21:0); PA(18:2(9Z,11E)+=O(13)/22:0); PA(18:2(9Z,11E)+=O(13)/22:1(13Z)); PA(18:2(9Z,11E)+=O(13)/22:2(13Z,16Z)); PA(18:2(9Z,11E)+=O(13)/22:4(7Z,10Z,13Z,16Z)); PA(18:2(9Z,11E)+=O(13)/22:5(4Z,7Z,10Z,13Z,16Z)); PA(18:2(9Z,11E)+=O(13)/22:5(7Z,10Z,13Z,16Z,19Z)); PA(18:2(9Z,11E)+=O(13)/22:6(4Z,7Z,10Z,13Z,16Z,19Z)); PA(18:2(9Z,11E)+=O(13)/24:0); PA(18:2(9Z,11E)+=O(13)/24:1(15Z)); PA(18:2(9Z,11E)+=O(13)/2:0); PA(18:2(9Z,11E)+=O(13)/8:0); PA(18:2(9Z,11E)+=O(13)/a-13:0); PA(18:2(9Z,11E)+=O(13)/a-15:0); PA(18:2(9Z,11E)+=O(13)/a-17:0); PA(18:2(9Z,11E)+=O(13)/a-21:0); PA(18:2(9Z,11E)+=O(13)/a-25:0); PA(18:2(9Z,11E)+=O(13)/i-12:0); PA(18:2(9Z,11E)+=O(13)/i-13:0); PA(18:2(9Z,11E)+=O(13)/i-14:0); PA(18:2(9Z,11E)+=O(13)/i-15:0); PA(18:2(9Z,11E)+=O(13)/i-16:0); PA(18:2(9Z,11E)+=O(13)/i-17:0); PA(18:2(9Z,11E)+=O(13)/i-18:0); PA(18:2(9Z,11E)+=O(13)/i-19:0); PA(18:2(9Z,11E)+=O(13)/i-20:0); PA(18:2(9Z,11E)+=O(13)/i-21:0); PA(18:2(9Z,11E)+=O(13)/i-22:0); PA(18:2(9Z,11E)+=O(13)/i-24:0); PA(18:2(9Z,11E)+=O(13)/P-16:0); PA(18:2(9Z,11Z)/18:1(12Z)-2OH(9,10)); PA(18:2(9Z,11Z)/18:1(12Z)-O(9S,10R)); PA(18:2(9Z,11Z)/18:1(9Z)-O(12,13)); PA(18:2(9Z,11Z)/18:2(10E,12Z)+=O(9)); PA(18:2(9Z,11Z)/18:2(9Z,11E)+=O(13)); PA(18:2(9Z,11Z)/18:3(10,12,15)-OH(9)); PA(18:2(9Z,11Z)/18:3(9,11,15)-OH(13)); PA(18:2(9Z,11Z)/20:3(5Z,11Z,14Z)-O(8,9)); PA(18:2(9Z,11Z)/20:3(5Z,8Z,11Z)-O(14R,15S)); PA(18:2(9Z,11Z)/20:3(5Z,8Z,14Z)-O(11S,12R)); PA(18:2(9Z,11Z)/20:3(6,8,11)-OH(5)); PA(18:2(9Z,11Z)/20:3(8Z,11Z,14Z)-2OH(5,6)); PA(18:2(9Z,11Z)/20:3(8Z,11Z,14Z)-O(5,6)); PA(18:2(9Z,11Z)/20:4(5E,8Z,12Z,14Z)-OH(11R)); PA(18:2(9Z,11Z)/20:4(5Z,7E,11Z,14Z)-OH(9)); PA(18:2(9Z,11Z)/20:4(5Z,8Z,10E,14Z)-OH(12S)); PA(18:2(9Z,11Z)/20:4(5Z,8Z,11Z,13E)+=O(15)); PA(18:2(9Z,11Z)/20:4(5Z,8Z,11Z,13E)-OH(15S)); PA(18:2(9Z,11Z)/20:4(5Z,8Z,11Z,14Z)-OH(16R)); PA(18:2(9Z,11Z)/20:4(5Z,8Z,11Z,14Z)-OH(17)); PA(18:2(9Z,11Z)/20:4(5Z,8Z,11Z,14Z)-OH(18R)); PA(18:2(9Z,11Z)/20:4(5Z,8Z,11Z,14Z)-OH(19S)); PA(18:2(9Z,11Z)/20:4(5Z,8Z,11Z,14Z)-OH(20)); PA(18:2(9Z,11Z)/20:4(6E,8Z,11Z,13E)-2OH(5S,15S)); PA(18:2(9Z,11Z)/20:4(6E,8Z,11Z,14Z)+=O(5)); PA(18:2(9Z,11Z)/20:4(6E,8Z,11Z,14Z)-OH(5S)); PA(18:2(9Z,11Z)/20:4(6Z,8E,10E,14Z)-2OH(5S,12R)); PA(18:2(9Z,11Z)/20:4(7E,9E,11Z,13E)-3OH(5S,6R,15S)); PA(18:2(9Z,11Z)/20:4(8Z,11Z,14Z,17Z)-2OH(5S,6R)); PA(18:2(9Z,11Z)/20:5(5Z,8Z,10E,14Z,17Z)-OH(12)); PA(18:2(9Z,11Z)/20:5(5Z,8Z,11Z,14Z,16E)-OH(18)); PA(18:2(9Z,11Z)/20:5(5Z,8Z,11Z,14Z,16E)-OH(18R)); PA(18:2(9Z,11Z)/20:5(6E,8Z,11Z,14Z,17Z)-OH(5)); PA(18:2(9Z,11Z)/20:5(7Z,9Z,11E,13E,17Z)-3OH(5,6,15)); PA(18:2(9Z,11Z)/22:5(4Z,7Z,10Z,13Z,19Z)-O(16,17)); PA(18:2(9Z,11Z)/22:6(4Z,7Z,10Z,12E,16Z,19Z)-OH(14)); PA(18:2(9Z,11Z)/22:6(4Z,7Z,10Z,13E,15E,19Z)-OH(17)); PA(18:2(9Z,11Z)/22:6(4Z,7Z,11E,13Z,15E,19Z)-2OH(10S,17)); PA(18:2(9Z,11Z)/22:6(4Z,8Z,10Z,13Z,16Z,19Z)-OH(7)); PA(18:2(9Z,11Z)/22:6(5Z,7Z,10Z,13Z,16Z,19Z)-OH(4)); PA(18:2(9Z,11Z)/22:6(5Z,8E,10Z,13Z,15E,19Z)-2OH(7S, 17S)); PA(18:2(9Z,11Z)/5-iso PGF2VI); PA(18:2(9Z,11Z)/6 keto-PGF1alpha); PA(18:2(9Z,11Z)/LTE4); PA(18:2(9Z,11Z)/PGD1); PA(18:2(9Z,11Z)/PGD2); PA(18:2(9Z,11Z)/PGE1); PA(18:2(9Z,11Z)/PGE2); PA(18:2(9Z,11Z)/PGF1alpha); PA(18:2(9Z,11Z)/PGF2alpha); PA(18:2(9Z,11Z)/PGJ2); PA(18:2(9Z,11Z)/TXB2); PA(18:2(9Z,12Z)/14:0); PA(18:2(9Z,12Z)/14:1(9Z)); PA(18:2(9Z,12Z)/15:0); PA(18:2(9Z,12Z)/16:0); PA(18:2(9Z,12Z)/16:1(9Z)); PA(18:2(9Z,12Z)/18:0); PA(18:2(9Z,12Z)/18:1(11Z)); PA(18:2(9Z,12Z)/18:1(12Z)-2OH(9,10)); PA(18:2(9Z,12Z)/18:1(12Z)-O(9S,10R)); PA(18:2(9Z,12Z)/18:1(9Z)); PA(18:2(9Z,12Z)/18:1(9Z)-O(12,13)); PA(18:2(9Z,12Z)/18:2(10E,12Z)+=O(9)); PA(18:2(9Z,12Z)/18:2(9Z,11E)+=O(13)); PA(18:2(9Z,12Z)/18:2(9Z,12Z)); PA(18:2(9Z,12Z)/18:3(10,12,15)-OH(9)); PA(18:2(9Z,12Z)/18:3(6Z,9Z,12Z)); PA(18:2(9Z,12Z)/18:3(9,11,15)-OH(13)); PA(18:2(9Z,12Z)/18:3(9Z,12Z,15Z)); PA(18:2(9Z,12Z)/18:4(6Z,9Z,12Z,15Z)); PA(18:2(9Z,12Z)/20:0); PA(18:2(9Z,12Z)/20:1(11Z)); PA(18:2(9Z,12Z)/20:2(11Z,14Z)); PA(18:2(9Z,12Z)/20:3(5Z,11Z,14Z)-O(8,9)); PA(18:2(9Z,12Z)/20:3(5Z,8Z,11Z)); PA(18:2(9Z,12Z)/20:3(5Z,8Z,11Z)-O(14R,15S)); PA(18:2(9Z,12Z)/20:3(5Z,8Z,14Z)-O(11S,12R)); PA(18:2(9Z,12Z)/20:3(6,8,11)-OH(5)); PA(18:2(9Z,12Z)/20:3(8Z,11Z,14Z)); PA(18:2(9Z,12Z)/20:3(8Z,11Z,14Z)-2OH(5,6)); PA(18:2(9Z,12Z)/20:3(8Z,11Z,14Z)-O(5,6)); PA(18:2(9Z,12Z)/20:4(5E,8Z,12Z,14Z)-OH(11R)); PA(18:2(9Z,12Z)/20:4(5Z,7E,11Z,14Z)-OH(9)); PA(18:2(9Z,12Z)/20:4(5Z,8Z,10E,14Z)-OH(12S)); PA(18:2(9Z,12Z)/20:4(5Z,8Z,11Z,13E)+=O(15)); PA(18:2(9Z,12Z)/20:4(5Z,8Z,11Z,13E)-OH(15S)); PA(18:2(9Z,12Z)/20:4(5Z,8Z,11Z,14Z)); PA(18:2(9Z,12Z)/20:4(5Z,8Z,11Z,14Z)-OH(16R)); PA(18:2(9Z,12Z)/20:4(5Z,8Z,11Z,14Z)-OH(17)); PA(18:2(9Z,12Z)/20:4(5Z,8Z,11Z,14Z)-OH(18R)); PA(18:2(9Z,12Z)/20:4(5Z,8Z,11Z,14Z)-OH(19S)); PA(18:2(9Z,12Z)/20:4(5Z,8Z,11Z,14Z)-OH(20)); PA(18:2(9Z,12Z)/20:4(6E,8Z,11Z,13E)-2OH(5S,15S)); PA(18:2(9Z,12Z)/20:4(6E,8Z,11Z,14Z)+=O(5)); PA(18:2(9Z,12Z)/20:4(6E,8Z,11Z,14Z)-OH(5S)); PA(18:2(9Z,12Z)/20:4(6Z,8E,10E,14Z)-2OH(5S,12R)); PA(18:2(9Z,12Z)/20:4(7E,9E,11Z,13E)-3OH(5S,6R,15S)); PA(18:2(9Z,12Z)/20:4(8Z,11Z,14Z,17Z)); PA(18:2(9Z,12Z)/20:4(8Z,11Z,14Z,17Z)-2OH(5S,6R)); PA(18:2(9Z,12Z)/20:5(5Z,8Z,10E,14Z,17Z)-OH(12)); PA(18:2(9Z,12Z)/20:5(5Z,8Z,11Z,14Z,16E)-OH(18)); PA(18:2(9Z,12Z)/20:5(5Z,8Z,11Z,14Z,16E)-OH(18R)); PA(18:2(9Z,12Z)/20:5(5Z,8Z,11Z,14Z,17Z)); PA(18:2(9Z,12Z)/20:5(6E,8Z,11Z,14Z,17Z)-OH(5)); PA(18:2(9Z,12Z)/20:5(7Z,9Z,11E,13E,17Z)-3OH(5,6,15)); PA(18:2(9Z,12Z)/22:0); PA(18:2(9Z,12Z)/22:1(13Z)); PA(18:2(9Z,12Z)/22:2(13Z,16Z)); PA(18:2(9Z,12Z)/22:4(7Z,10Z,13Z,16Z)); PA(18:2(9Z,12Z)/22:5(4Z,7Z,10Z,13Z,16Z)); PA(18:2(9Z,12Z)/22:5(4Z,7Z,10Z,13Z,19Z)-O(16,17)); PA(18:2(9Z,12Z)/22:5(7Z,10Z,13Z,16Z,19Z)); PA(18:2(9Z,12Z)/22:6(4Z,7Z,10Z,12E,16Z,19Z)-OH(14)); PA(18:2(9Z,12Z)/22:6(4Z,7Z,10Z,13E,15E,19Z)-OH(17)); PA(18:2(9Z,12Z)/22:6(4Z,7Z,10Z,13Z,16Z,19Z)); PA(18:2(9Z,12Z)/22:6(4Z,7Z,11E,13Z,15E,19Z)-2OH(10S,17)); PA(18:2(9Z,12Z)/22:6(4Z,8Z,10Z,13Z,16Z,19Z)-OH(7)); PA(18:2(9Z,12Z)/22:6(5Z,7Z,10Z,13Z,16Z,19Z)-OH(4)); PA(18:2(9Z,12Z)/22:6(5Z,8E,10Z,13Z,15E,19Z)-2OH(7S, 17S)); PA(18:2(9Z,12Z)/24:0); PA(18:2(9Z,12Z)/24:1(15Z)); PA(18:2(9Z,12Z)/5-iso PGF2VI); PA(18:2(9Z,12Z)/6 keto-PGF1alpha); PA(18:2(9Z,12Z)/LTE4); PA(18:2(9Z,12Z)/PGD1); PA(18:2(9Z,12Z)/PGD2); PA(18:2(9Z,12Z)/PGE1); PA(18:2(9Z,12Z)/PGE2); PA(18:2(9Z,12Z)/PGF1alpha); PA(18:2(9Z,12Z)/PGF2alpha); PA(18:2(9Z,12Z)/PGJ2); PA(18:2(9Z,12Z)/TXB2); PA(18:3(10,12,15)-OH(9)/10:0); PA(18:3(10,12,15)-OH(9)/12:0); PA(18:3(10,12,15)-OH(9)/13:0); PA(18:3(10,12,15)-OH(9)/14:0); PA(18:3(10,12,15)-OH(9)/14:1(9Z)); PA(18:3(10,12,15)-OH(9)/15:0); PA(18:3(10,12,15)-OH(9)/16:0); PA(18:3(10,12,15)-OH(9)/16:1(9Z)); PA(18:3(10,12,15)-OH(9)/17:0); PA(18:3(10,12,15)-OH(9)/18:0); PA(18:3(10,12,15)-OH(9)/18:1(11Z)); PA(18:3(10,12,15)-OH(9)/18:1(9Z)); PA(18:3(10,12,15)-OH(9)/18:2(9Z,11Z)); PA(18:3(10,12,15)-OH(9)/18:2(9Z,12Z)); PA(18:3(10,12,15)-OH(9)/18:3(6Z,9Z,12Z)); PA(18:3(10,12,15)-OH(9)/18:3(9Z,12Z,15Z)); PA(18:3(10,12,15)-OH(9)/18:4(6Z,9Z,12Z,15Z)); PA(18:3(10,12,15)-OH(9)/19:0); PA(18:3(10,12,15)-OH(9)/19:2(10Z,13Z)); PA(18:3(10,12,15)-OH(9)/20:0); PA(18:3(10,12,15)-OH(9)/20:1(11Z)); PA(18:3(10,12,15)-OH(9)/20:2(11Z,14Z)); PA(18:3(10,12,15)-OH(9)/20:3(5Z,8Z,11Z)); PA(18:3(10,12,15)-OH(9)/20:3(8Z,11Z,14Z)); PA(18:3(10,12,15)-OH(9)/20:4(5Z,8Z,11Z,14Z)); PA(18:3(10,12,15)-OH(9)/20:4(8Z,11Z,14Z,17Z)); PA(18:3(10,12,15)-OH(9)/20:5(5Z,8Z,11Z,14Z,17Z)); PA(18:3(10,12,15)-OH(9)/21:0); PA(18:3(10,12,15)-OH(9)/22:0); PA(18:3(10,12,15)-OH(9)/22:1(13Z)); PA(18:3(10,12,15)-OH(9)/22:2(13Z,16Z)); PA(18:3(10,12,15)-OH(9)/22:4(7Z,10Z,13Z,16Z)); PA(18:3(10,12,15)-OH(9)/22:5(4Z,7Z,10Z,13Z,16Z)); PA(18:3(10,12,15)-OH(9)/22:5(7Z,10Z,13Z,16Z,19Z)); PA(18:3(10,12,15)-OH(9)/22:6(4Z,7Z,10Z,13Z,16Z,19Z)); PA(18:3(10,12,15)-OH(9)/24:0); PA(18:3(10,12,15)-OH(9)/24:1(15Z)); PA(18:3(10,12,15)-OH(9)/2:0); PA(18:3(10,12,15)-OH(9)/8:0); PA(18:3(10,12,15)-OH(9)/a-13:0); PA(18:3(10,12,15)-OH(9)/a-15:0); PA(18:3(10,12,15)-OH(9)/a-17:0); PA(18:3(10,12,15)-OH(9)/a-21:0); PA(18:3(10,12,15)-OH(9)/a-25:0); PA(18:3(10,12,15)-OH(9)/i-12:0); PA(18:3(10,12,15)-OH(9)/i-13:0); PA(18:3(10,12,15)-OH(9)/i-14:0); PA(18:3(10,12,15)-OH(9)/i-15:0); PA(18:3(10,12,15)-OH(9)/i-16:0); PA(18:3(10,12,15)-OH(9)/i-17:0); PA(18:3(10,12,15)-OH(9)/i-18:0); PA(18:3(10,12,15)-OH(9)/i-19:0); PA(18:3(10,12,15)-OH(9)/i-20:0); PA(18:3(10,12,15)-OH(9)/i-21:0); PA(18:3(10,12,15)-OH(9)/i-22:0); PA(18:3(10,12,15)-OH(9)/i-24:0); PA(18:3(10,12,15)-OH(9)/P-16:0); PA(18:3(6Z,9Z,12Z)/14:0); PA(18:3(6Z,9Z,12Z)/14:1(9Z)); PA(18:3(6Z,9Z,12Z)/15:0); PA(18:3(6Z,9Z,12Z)/16:0); PA(18:3(6Z,9Z,12Z)/16:1(9Z)); PA(18:3(6Z,9Z,12Z)/18:0); PA(18:3(6Z,9Z,12Z)/18:1(11Z)); PA(18:3(6Z,9Z,12Z)/18:1(12Z)-2OH(9,10)); PA(18:3(6Z,9Z,12Z)/18:1(12Z)-O(9S,10R)); PA(18:3(6Z,9Z,12Z)/18:1(9Z)); PA(18:3(6Z,9Z,12Z)/18:1(9Z)-O(12,13)); PA(18:3(6Z,9Z,12Z)/18:2(10E,12Z)+=O(9)); PA(18:3(6Z,9Z,12Z)/18:2(9Z,11E)+=O(13)); PA(18:3(6Z,9Z,12Z)/18:2(9Z,12Z)); PA(18:3(6Z,9Z,12Z)/18:3(10,12,15)-OH(9)); PA(18:3(6Z,9Z,12Z)/18:3(6Z,9Z,12Z)); PA(18:3(6Z,9Z,12Z)/18:3(9Z,12Z,15Z)); PA(18:3(6Z,9Z,12Z)/18:4(6Z,9Z,12Z,15Z)); PA(18:3(6Z,9Z,12Z)/20:0); PA(18:3(6Z,9Z,12Z)/20:1(11Z)); PA(18:3(6Z,9Z,12Z)/20:2(11Z,14Z)); PA(18:3(6Z,9Z,12Z)/20:3(5Z,11Z,14Z)-O(8,9)); PA(18:3(6Z,9Z,12Z)/20:3(5Z,8Z,11Z)); PA(18:3(6Z,9Z,12Z)/20:3(5Z,8Z,11Z)-O(14R,15S)); PA(18:3(6Z,9Z,12Z)/20:3(5Z,8Z,14Z)-O(11S,12R)); PA(18:3(6Z,9Z,12Z)/20:3(6,8,11)-OH(5)); PA(18:3(6Z,9Z,12Z)/20:3(8Z,11Z,14Z)); PA(18:3(6Z,9Z,12Z)/20:3(8Z,11Z,14Z)-2OH(5,6)); PA(18:3(6Z,9Z,12Z)/20:3(8Z,11Z,14Z)-O(5,6)); PA(18:3(6Z,9Z,12Z)/20:4(5E,8Z,12Z,14Z)-OH(11R)); PA(18:3(6Z,9Z,12Z)/20:4(5Z,7E,11Z,14Z)-OH(9)); PA(18:3(6Z,9Z,12Z)/20:4(5Z,8Z,10E,14Z)-OH(12S)); PA(18:3(6Z,9Z,12Z)/20:4(5Z,8Z,11Z,13E)+=O(15)); PA(18:3(6Z,9Z,12Z)/20:4(5Z,8Z,11Z,13E)-OH(15S)); PA(18:3(6Z,9Z,12Z)/20:4(5Z,8Z,11Z,14Z)); PA(18:3(6Z,9Z,12Z)/20:4(5Z,8Z,11Z,14Z)-OH(16R)); PA(18:3(6Z,9Z,12Z)/20:4(5Z,8Z,11Z,14Z)-OH(17)); PA(18:3(6Z,9Z,12Z)/20:4(5Z,8Z,11Z,14Z)-OH(18R)); PA(18:3(6Z,9Z,12Z)/20:4(5Z,8Z,11Z,14Z)-OH(19S)); PA(18:3(6Z,9Z,12Z)/20:4(5Z,8Z,11Z,14Z)-OH(20)); PA(18:3(6Z,9Z,12Z)/20:4(6E,8Z,11Z,13E)-2OH(5S,15S)); PA(18:3(6Z,9Z,12Z)/20:4(6E,8Z,11Z,14Z)+=O(5)); PA(18:3(6Z,9Z,12Z)/20:4(6E,8Z,11Z,14Z)-OH(5S)); PA(18:3(6Z,9Z,12Z)/20:4(6Z,8E,10E,14Z)-2OH(5S,12R)); PA(18:3(6Z,9Z,12Z)/20:4(7E,9E,11Z,13E)-3OH(5S,6R,15S)); PA(18:3(6Z,9Z,12Z)/20:4(8Z,11Z,14Z,17Z)); PA(18:3(6Z,9Z,12Z)/20:4(8Z,11Z,14Z,17Z)-2OH(5S,6R)); PA(18:3(6Z,9Z,12Z)/20:5(5Z,8Z,10E,14Z,17Z)-OH(12)); PA(18:3(6Z,9Z,12Z)/20:5(5Z,8Z,11Z,14Z,16E)-OH(18)); PA(18:3(6Z,9Z,12Z)/20:5(5Z,8Z,11Z,14Z,16E)-OH(18R)); PA(18:3(6Z,9Z,12Z)/20:5(5Z,8Z,11Z,14Z,17Z)); PA(18:3(6Z,9Z,12Z)/20:5(6E,8Z,11Z,14Z,17Z)-OH(5)); PA(18:3(6Z,9Z,12Z)/20:5(7Z,9Z,11E,13E,17Z)-3OH(5,6,15)); PA(18:3(6Z,9Z,12Z)/22:0); PA(18:3(6Z,9Z,12Z)/22:1(13Z)); PA(18:3(6Z,9Z,12Z)/22:2(13Z,16Z)); PA(18:3(6Z,9Z,12Z)/22:4(7Z,10Z,13Z,16Z)); PA(18:3(6Z,9Z,12Z)/22:5(4Z,7Z,10Z,13Z,16Z)); PA(18:3(6Z,9Z,12Z)/22:5(4Z,7Z,10Z,13Z,19Z)-O(16,17)); PA(18:3(6Z,9Z,12Z)/22:5(7Z,10Z,13Z,16Z,19Z)); PA(18:3(6Z,9Z,12Z)/22:6(4Z,7Z,10Z,12E,16Z,19Z)-OH(14)); PA(18:3(6Z,9Z,12Z)/22:6(4Z,7Z,10Z,13E,15E,19Z)-OH(17)); PA(18:3(6Z,9Z,12Z)/22:6(4Z,7Z,10Z,13Z,16Z,19Z)); PA(18:3(6Z,9Z,12Z)/22:6(4Z,7Z,11E,13Z,15E,19Z)-2OH(10S,17)); PA(18:3(6Z,9Z,12Z)/22:6(4Z,8Z,10Z,13Z,16Z,19Z)-OH(7)); PA(18:3(6Z,9Z,12Z)/22:6(5Z,7Z,10Z,13Z,16Z,19Z)-OH(4)); PA(18:3(6Z,9Z,12Z)/22:6(5Z,8E,10Z,13Z,15E,19Z)-2OH(7S, 17S)); PA(18:3(6Z,9Z,12Z)/24:0); PA(18:3(6Z,9Z,12Z)/24:1(15Z)); PA(18:3(6Z,9Z,12Z)/5-iso PGF2VI); PA(18:3(6Z,9Z,12Z)/6 keto-PGF1alpha); PA(18:3(6Z,9Z,12Z)/LTE4); PA(18:3(6Z,9Z,12Z)/PGD1); PA(18:3(6Z,9Z,12Z)/PGD2); PA(18:3(6Z,9Z,12Z)/PGE1); PA(18:3(6Z,9Z,12Z)/PGE2); PA(18:3(6Z,9Z,12Z)/PGF1alpha); PA(18:3(6Z,9Z,12Z)/PGF2alpha); PA(18:3(6Z,9Z,12Z)/PGJ2); PA(18:3(6Z,9Z,12Z)/TXB2); PA(18:3(9,11,15)-OH(13)/10:0); PA(18:3(9,11,15)-OH(13)/12:0); PA(18:3(9,11,15)-OH(13)/13:0); PA(18:3(9,11,15)-OH(13)/14:0); PA(18:3(9,11,15)-OH(13)/14:1(9Z)); PA(18:3(9,11,15)-OH(13)/15:0); PA(18:3(9,11,15)-OH(13)/16:0); PA(18:3(9,11,15)-OH(13)/16:1(9Z)); PA(18:3(9,11,15)-OH(13)/17:0); PA(18:3(9,11,15)-OH(13)/18:0); PA(18:3(9,11,15)-OH(13)/18:1(11Z)); PA(18:3(9,11,15)-OH(13)/18:1(9Z)); PA(18:3(9,11,15)-OH(13)/18:2(9Z,11Z)); PA(18:3(9,11,15)-OH(13)/18:2(9Z,12Z)); PA(18:3(9,11,15)-OH(13)/18:3(6Z,9Z,12Z)); PA(18:3(9,11,15)-OH(13)/18:3(9Z,12Z,15Z)); PA(18:3(9,11,15)-OH(13)/18:4(6Z,9Z,12Z,15Z)); PA(18:3(9,11,15)-OH(13)/19:0); PA(18:3(9,11,15)-OH(13)/19:2(10Z,13Z)); PA(18:3(9,11,15)-OH(13)/20:0); PA(18:3(9,11,15)-OH(13)/20:1(11Z)); PA(18:3(9,11,15)-OH(13)/20:2(11Z,14Z)); PA(18:3(9,11,15)-OH(13)/20:3(5Z,8Z,11Z)); PA(18:3(9,11,15)-OH(13)/20:3(8Z,11Z,14Z)); PA(18:3(9,11,15)-OH(13)/20:4(5Z,8Z,11Z,14Z)); PA(18:3(9,11,15)-OH(13)/20:4(8Z,11Z,14Z,17Z)); PA(18:3(9,11,15)-OH(13)/20:5(5Z,8Z,11Z,14Z,17Z)); PA(18:3(9,11,15)-OH(13)/21:0); PA(18:3(9,11,15)-OH(13)/22:0); PA(18:3(9,11,15)-OH(13)/22:1(13Z)); PA(18:3(9,11,15)-OH(13)/22:2(13Z,16Z)); PA(18:3(9,11,15)-OH(13)/22:4(7Z,10Z,13Z,16Z)); PA(18:3(9,11,15)-OH(13)/22:5(4Z,7Z,10Z,13Z,16Z)); PA(18:3(9,11,15)-OH(13)/22:5(7Z,10Z,13Z,16Z,19Z)); PA(18:3(9,11,15)-OH(13)/22:6(4Z,7Z,10Z,13Z,16Z,19Z)); PA(18:3(9,11,15)-OH(13)/24:0); PA(18:3(9,11,15)-OH(13)/24:1(15Z)); PA(18:3(9,11,15)-OH(13)/2:0); PA(18:3(9,11,15)-OH(13)/8:0); PA(18:3(9,11,15)-OH(13)/a-13:0); PA(18:3(9,11,15)-OH(13)/a-15:0); PA(18:3(9,11,15)-OH(13)/a-17:0); PA(18:3(9,11,15)-OH(13)/a-21:0); PA(18:3(9,11,15)-OH(13)/a-25:0); PA(18:3(9,11,15)-OH(13)/i-12:0); PA(18:3(9,11,15)-OH(13)/i-13:0); PA(18:3(9,11,15)-OH(13)/i-14:0); PA(18:3(9,11,15)-OH(13)/i-15:0); PA(18:3(9,11,15)-OH(13)/i-16:0); PA(18:3(9,11,15)-OH(13)/i-17:0); PA(18:3(9,11,15)-OH(13)/i-18:0); PA(18:3(9,11,15)-OH(13)/i-19:0); PA(18:3(9,11,15)-OH(13)/i-20:0); PA(18:3(9,11,15)-OH(13)/i-21:0); PA(18:3(9,11,15)-OH(13)/i-22:0); PA(18:3(9,11,15)-OH(13)/i-24:0); PA(18:3(9,11,15)-OH(13)/P-16:0); PA(18:3(9Z,12Z,15Z)/14:0); PA(18:3(9Z,12Z,15Z)/14:1(9Z)); PA(18:3(9Z,12Z,15Z)/15:0); PA(18:3(9Z,12Z,15Z)/16:0); PA(18:3(9Z,12Z,15Z)/16:1(9Z)); PA(18:3(9Z,12Z,15Z)/18:0); PA(18:3(9Z,12Z,15Z)/18:1(11Z)); PA(18:3(9Z,12Z,15Z)/18:1(12Z)-2OH(9,10)); PA(18:3(9Z,12Z,15Z)/18:1(12Z)-O(9S,10R)); PA(18:3(9Z,12Z,15Z)/18:1(9Z)); PA(18:3(9Z,12Z,15Z)/18:1(9Z)-O(12,13)); PA(18:3(9Z,12Z,15Z)/18:2(10E,12Z)+=O(9)); PA(18:3(9Z,12Z,15Z)/18:2(9Z,11E)+=O(13)); PA(18:3(9Z,12Z,15Z)/18:2(9Z,12Z)); PA(18:3(9Z,12Z,15Z)/18:3(10,12,15)-OH(9)); PA(18:3(9Z,12Z,15Z)/18:3(6Z,9Z,12Z)); PA(18:3(9Z,12Z,15Z)/18:3(9,11,15)-OH(13)); PA(18:3(9Z,12Z,15Z)/18:3(9Z,12Z,15Z)); PA(18:3(9Z,12Z,15Z)/18:4(6Z,9Z,12Z,15Z)); PA(18:3(9Z,12Z,15Z)/20:0); PA(18:3(9Z,12Z,15Z)/20:1(11Z)); PA(18:3(9Z,12Z,15Z)/20:2(11Z,14Z)); PA(18:3(9Z,12Z,15Z)/20:3(5Z,11Z,14Z)-O(8,9)); PA(18:3(9Z,12Z,15Z)/20:3(5Z,8Z,11Z)); PA(18:3(9Z,12Z,15Z)/20:3(5Z,8Z,11Z)-O(14R,15S)); PA(18:3(9Z,12Z,15Z)/20:3(5Z,8Z,14Z)-O(11S,12R)); PA(18:3(9Z,12Z,15Z)/20:3(6,8,11)-OH(5)); PA(18:3(9Z,12Z,15Z)/20:3(8Z,11Z,14Z)); PA(18:3(9Z,12Z,15Z)/20:3(8Z,11Z,14Z)-2OH(5,6)); PA(18:3(9Z,12Z,15Z)/20:3(8Z,11Z,14Z)-O(5,6)); PA(18:3(9Z,12Z,15Z)/20:4(5E,8Z,12Z,14Z)-OH(11R)); PA(18:3(9Z,12Z,15Z)/20:4(5Z,7E,11Z,14Z)-OH(9)); PA(18:3(9Z,12Z,15Z)/20:4(5Z,8Z,10E,14Z)-OH(12S)); PA(18:3(9Z,12Z,15Z)/20:4(5Z,8Z,11Z,13E)+=O(15)); PA(18:3(9Z,12Z,15Z)/20:4(5Z,8Z,11Z,13E)-OH(15S)); PA(18:3(9Z,12Z,15Z)/20:4(5Z,8Z,11Z,14Z)); PA(18:3(9Z,12Z,15Z)/20:4(5Z,8Z,11Z,14Z)-OH(16R)); PA(18:3(9Z,12Z,15Z)/20:4(5Z,8Z,11Z,14Z)-OH(17)); PA(18:3(9Z,12Z,15Z)/20:4(5Z,8Z,11Z,14Z)-OH(18R)); PA(18:3(9Z,12Z,15Z)/20:4(5Z,8Z,11Z,14Z)-OH(19S)); PA(18:3(9Z,12Z,15Z)/20:4(5Z,8Z,11Z,14Z)-OH(20)); PA(18:3(9Z,12Z,15Z)/20:4(6E,8Z,11Z,13E)-2OH(5S,15S)); PA(18:3(9Z,12Z,15Z)/20:4(6E,8Z,11Z,14Z)+=O(5)); PA(18:3(9Z,12Z,15Z)/20:4(6E,8Z,11Z,14Z)-OH(5S)); PA(18:3(9Z,12Z,15Z)/20:4(6Z,8E,10E,14Z)-2OH(5S,12R)); PA(18:3(9Z,12Z,15Z)/20:4(7E,9E,11Z,13E)-3OH(5S,6R,15S)); PA(18:3(9Z,12Z,15Z)/20:4(8Z,11Z,14Z,17Z)); PA(18:3(9Z,12Z,15Z)/20:4(8Z,11Z,14Z,17Z)-2OH(5S,6R)); PA(18:3(9Z,12Z,15Z)/20:5(5Z,8Z,10E,14Z,17Z)-OH(12)); PA(18:3(9Z,12Z,15Z)/20:5(5Z,8Z,11Z,14Z,16E)-OH(18)); PA(18:3(9Z,12Z,15Z)/20:5(5Z,8Z,11Z,14Z,16E)-OH(18R)); PA(18:3(9Z,12Z,15Z)/20:5(5Z,8Z,11Z,14Z,17Z)); PA(18:3(9Z,12Z,15Z)/20:5(6E,8Z,11Z,14Z,17Z)-OH(5)); PA(18:3(9Z,12Z,15Z)/20:5(7Z,9Z,11E,13E,17Z)-3OH(5,6,15))

Protein: 1-phosphatidylinositol 4,5-bisphosphate phosphodiesterase delta-3 (gene PLCD3, UniProt Q8N3E9, HMDBP04457, locus 17q21.31); also called PLC-delta-3, Phosphoinositide phospholipase C-delta-3, Phospholipase C-delta-3 (part 14 of 23)